One subsystem of Model Exported from COBRA Toolbox (emilpaulitz/PCM), a genome-scale metabolic model of an organism or community that the file does not name: 8 reactions and 8 genes.

1. ATP:carbamate phosphotransferase, EC 6.3.5.5
   Adenosine 5-triphosphate + Carbamate ⇌ Adenosine 5-diphosphate + H+, proton + Carbamoyl phosphate  (chloroplast)
   Genes: ATYo_0_1G36900 or ATYo_0_3G36730

2. L-glutamate:ferredoxin oxidoreductase (transaminating), EC 1.4.7.1
   alpha-Ketoglutarate, 2-Oxoglutarate + Glutamine + 2 H+, proton + 2 Reduced ferredoxin → 2 Glutamate + 2 Oxidized ferredoxin  (chloroplast)
   Genes: ATYo_0_2G39660 or ATYo_0_5G12970 or ATYo_0_5G52280

3. L-glutamate:NADP+ oxidoreductase (deaminating), EC 1.4.1.13, 1.4.1.3, 1.4.1.4
   H2O, water + NADP+ + Glutamate ⇌ NADPH + Ammonia + alpha-Ketoglutarate, 2-Oxoglutarate + H+, proton  (chloroplast)
   Note: Imported from aragem model, gpr from Uniprot

4. L-glutamate:NAD+ oxidoreductase (transaminating), EC 1.4.1.14
   NADH + alpha-Ketoglutarate, 2-Oxoglutarate + Glutamine + H+, proton → NAD+ + 2 Glutamate  (chloroplast)
   Genes: ATYo_0_5G52280

5. L-glutamate:NAD+ oxidoreductase (deaminating), EC 1.4.1.14, 1.4.1.2, 1.4.1.3
   H2O, water + NAD+ + Glutamate ⇌ NADH + Ammonia + alpha-Ketoglutarate, 2-Oxoglutarate + H+, proton  (chloroplast)
   Genes: At5g53460
   Note: Imported from aragem model, gpr from Uniprot

6. L-glutamate:NADP+ oxidoreductase (transaminating), EC 1.4.1.13
   NADPH + alpha-Ketoglutarate, 2-Oxoglutarate + Glutamine + H+, proton → NADP+ + 2 Glutamate  (chloroplast)
   Genes: ATYo_0_5G52280

7. carbonate hydro-lyase (carbon-dioxide-forming), EC 4.2.1.1
   H+, proton + Bicarbonate ⇌ H2O, water + CO2, carbon dioxide  (chloroplast)
   Genes: ATYo_0_3G10570

8. carbon-dioxide:ammonia ligase (ADP-forming,carbamate-phosphorylating), EC 6.3.4.16
   H2O, water + 2 Adenosine 5-triphosphate + CO2, carbon dioxide + Ammonia → 2 Adenosine 5-diphosphate + Orthophosphate + 3 H+, proton + Carbamoyl phosphate  (chloroplast)
   Genes: At1g29900
   Note: Imported from aragem model, gpr from Uniprot

Subsystem: Nitrogen metabolism